Path2Models BMID000000142406: Cyanoamino acid metabolism
Organism: Escherichia coli (strain ATCC 33849 / DSM 4235 / NCIB 12045 / K12 / DH1)
10 reactions and 12 genes.
The model assigns no subsystems; reactions are grouped by the KEGG pathway of their KEGG reaction, so a group may be only a fragment of its pathway. Arrows are two-way because the pipeline did not curate directions.

reaction | equation | compartment | EC | gene rule | PMID
MNXR2619_i: 5,10-Methylenetetrahydrofolate:glycine hydroxymethyltransferase | (6R)-5,10-methylenetetrahydrofolate + H2O + glycine <-> L-serine + (6S)-5,6,7,8-tetrahydrofolate | intracellular | 2.1.2.1 | EcDH1_1117 or EcDH1_0787 or MetaCyc_GJMW_1146_MONOMER | -
MNXR41383_i: (5-Glutamyl)-peptide:amino-acid 5-glutamyltransferase | H2O + gamma-Glutamyl-beta-cyanoalanine <-> H(+) + 3-cyano-L-alaninate + L-glutamate | intracellular | 2.3.2.2 | EcDH1_0268 | -
MNXR59575_i: gamma-Glutamyl-beta-aminopropiononitrile amidohydrolase | H2O + gamma-glutamyl-beta-aminopropiononitrile <-> β-aminopropionitrile + L-glutamate | intracellular | 2.3.2.2 | EcDH1_0268 | -
MNXR22682_i: RXN-5341.c | H2O + linamarin <-> beta-D-glucose + 2-hydroxy-2-methylpropanenitrile | intracellular | 3.2.1.21 | EcDH1_1525 | -
MNXR23958_i: RXN-9674.c | beta-D-glucose + (2R)-2-hydroxy-2-methylbutanenitrile <-> lotaustralin + H2O | intracellular | 3.2.1.21 | EcDH1_1525 | -
MNXR12066_i: RXN-9588.c | H2O + dhurrin <-> beta-D-glucose + (S)-4-hydroxymandelonitrile | intracellular | 3.2.1.-, 3.2.1.21 | EcDH1_1525 | -
MNXR8496_i: amygdalin beta-glucosidase | H2O + (R)-amygdalin <-> (R)-prunasin + D-glucopyranose | intracellular | 3.2.1.117, 3.2.1.21 | EcDH1_1525 | -
MNXR8497_i: (R)-Prunasin beta-D-glucohydrolase | H2O + (R)-prunasin <-> mandelonitrile + D-glucopyranose | intracellular | 3.2.1.118, 3.2.1.21 | EcDH1_1525 | -
MNXR844_i: L-aspartate:ammonia ligase (AMP-forming) | H(+) + diphosphate(3-) + AMP + L-asparagine zwitterion <-> NH4(+) + ATP + L-aspartate(1-) | intracellular | 6.3.1.1, 6.3.5.4 | EcDH1_4223 or EcDH1_0738 or EcDH1_1875 or EcDH1_2963 or MetaCyc_GJMW_3022_MONOMER or MetaCyc_GJMW_4336_MONOMER | -
MNXR842_i: L-Asparagine amidohydrolase | NH4(+) + L-aspartate(1-) <-> L-asparagine zwitterion + H2O | intracellular | 3.5.1.1, 3.5.1.38, 3.5.5.4 | EcDH1_0738 or EcDH1_1875 or EcDH1_2963 or EcDH1_4223 or MetaCyc_GJMW_752_MONOMER | -

Genes: EcDH1_4223, EcDH1_0738, EcDH1_1875, EcDH1_2963, MetaCyc_GJMW_3022_MONOMER, MetaCyc_GJMW_4336_MONOMER, MetaCyc_GJMW_752_MONOMER, EcDH1_1117, EcDH1_0787, MetaCyc_GJMW_1146_MONOMER, EcDH1_0268, EcDH1_1525